Carbon fixation in photosynthetic organisms in Gardnerella vaginalis JCP8481B
Subsystem of 1261070.4 (emmamglass/Gardnerella_Pangenome), a genome-scale metabolic model of Gardnerella vaginalis JCP8481B. It holds 3 reactions and 3 genes.
The model file names no subsystems; reactions are grouped by the subsystem or pathway that their identifiers have in BiGG, VMH, KEGG or MetaCyc, so a group may be only a fragment of its pathway.
Gene identifiers with a prefix, such as gva:HMPREF0424_0902, appear to be sequence matches in KEGG and can belong to other species.

reaction | equation | compartment | EC | gene rule | PMID
Transketolase, Putative | D-fructose-6-phosphate + Glyceraldehyde3-phosphate <=> D-Erythrose4-phosphate + D-Xylulose5-phosphate | cytosol | 2.2.1.1 | gva:HMPREF0424_0902 | -
Sedoheptulose 1,7-Bisphosphate D-Glyceraldehyde-3-Phosphate-Lyase | Glycerone-phosphate + D-Erythrose4-phosphate <=> Sedoheptulose 1,7-bisphosphate | cytosol | 4.1.2.-, 4.1.2.13 | gva:HMPREF0424_0114 | -
D-fructose-6-phosphate D-erythrose-4-phosphate-lyase (adding phosphate, acetyl-phosphate-forming) | 6-O-phosphonato-beta-D-fructofuranose + Phosphate => Acetylphosphate + H2O + D-Erythrose4-phosphate | cytosol | 4.1.2.22 | gvg:HMPREF0421_20576 | -